Transport [c, ce] in Saccharomyces cerevisiae S288C
Subsystem of The Consensus Genome-Scale Metabolic Model of Yeast (hongzhonglu/digital_cell_course), a genome-scale metabolic model of Saccharomyces cerevisiae S288C. It holds 30 reactions and 5 genes.

1. (1->3)-beta-D-glucan transport
   (1->3)-beta-D-glucan [cell envelope] ⇌ (1->3)-beta-D-glucan [cytoplasm]

2. choline transport
   choline [cell envelope] ⇌ choline [cytoplasm]
   Genes: HNM1 or PNS1

3. ATP transport, cytoplasm-cell envelope
   ATP [cytoplasm] ⇌ ATP [cell envelope]

4. ADP transport, cytoplasm-cell envelope
   ADP [cytoplasm] ⇌ ADP [cell envelope]

5. H+ transport, cytoplasm-cell envelope
   H+ [cytoplasm] ⇌ H+ [cell envelope]

6. phosphate transport, cytoplasm-cell envelope
   phosphate [cytoplasm] ⇌ phosphate [cell envelope]
   Genes: PHO87 or PHO90 or PHO84

7. palmitate transport, cell envelope-cytoplasm
   palmitate [cell envelope] ⇌ palmitate [cytoplasm]

8. palmitoleate transport, cell envelope-cytoplasm
   palmitoleate [cell envelope] ⇌ palmitoleate [cytoplasm]

9. stearate transport, cell envelope-cytoplasm
   stearate [cell envelope] ⇌ stearate [cytoplasm]

10. oleate transport, cell envelope-cytoplasm
   oleate [cell envelope] ⇌ oleate [cytoplasm]

11. icosanoyl-CoA transport, cell envelope-cytoplasm
   icosanoyl-CoA [cell envelope] ⇌ icosanoyl-CoA [cytoplasm]

12. docosanoyl-CoA transport, cell envelope-cytoplasm
   docosanoyl-CoA [cell envelope] ⇌ docosanoyl-CoA [cytoplasm]

13. tetracosanoyl-CoA transport, cell envelope-cytoplasm
   tetracosanoyl-CoA [cell envelope] ⇌ tetracosanoyl-CoA [cytoplasm]

14. hexacosanoyl-CoA transport, cell envelope-cytoplasm
   hexacosanoyl-CoA [cell envelope] ⇌ hexacosanoyl-CoA [cytoplasm]

15. 1-phosphatidyl-1D-myo-inositol 4,5-bisphosphate (1-16:0, 2-16:1) transport, cell envelope-cytoplasm
   1-phosphatidyl-1D-myo-inositol 4,5-bisphosphate (1-16:0, 2-16:1) [cell envelope] ⇌ 1-phosphatidyl-1D-myo-inositol 4,5-bisphosphate (1-16:0, 2-16:1) [cytoplasm]

16. 1-phosphatidyl-1D-myo-inositol 4,5-bisphosphate (1-16:1, 2-16:1) transport, cell envelope-cytoplasm
   1-phosphatidyl-1D-myo-inositol 4,5-bisphosphate (1-16:1, 2-16:1) [cell envelope] ⇌ 1-phosphatidyl-1D-myo-inositol 4,5-bisphosphate (1-16:1, 2-16:1) [cytoplasm]

17. 1-phosphatidyl-1D-myo-inositol 4,5-bisphosphate (1-18:0, 2-16:1) transport, cell envelope-cytoplasm
   1-phosphatidyl-1D-myo-inositol 4,5-bisphosphate (1-18:0, 2-16:1) [cell envelope] ⇌ 1-phosphatidyl-1D-myo-inositol 4,5-bisphosphate (1-18:0, 2-16:1) [cytoplasm]

18. 1-phosphatidyl-1D-myo-inositol 4,5-bisphosphate (1-18:1, 2-16:1) transport, cell envelope-cytoplasm
   1-phosphatidyl-1D-myo-inositol 4,5-bisphosphate (1-18:1, 2-16:1) [cell envelope] ⇌ 1-phosphatidyl-1D-myo-inositol 4,5-bisphosphate (1-18:1, 2-16:1) [cytoplasm]

19. 1-phosphatidyl-1D-myo-inositol 4,5-bisphosphate (1-16:0, 2-18:1) transport, cell envelope-cytoplasm
   1-phosphatidyl-1D-myo-inositol 4,5-bisphosphate (1-16:0, 2-18:1) [cell envelope] ⇌ 1-phosphatidyl-1D-myo-inositol 4,5-bisphosphate (1-16:0, 2-18:1) [cytoplasm]

20. 1-phosphatidyl-1D-myo-inositol 4,5-bisphosphate (1-16:1, 2-18:1) transport, cell envelope-cytoplasm
   1-phosphatidyl-1D-myo-inositol 4,5-bisphosphate (1-16:1, 2-18:1) [cell envelope] ⇌ 1-phosphatidyl-1D-myo-inositol 4,5-bisphosphate (1-16:1, 2-18:1) [cytoplasm]

21. 1-phosphatidyl-1D-myo-inositol 4,5-bisphosphate (1-18:0, 2-18:1) transport, cell envelope-cytoplasm
   1-phosphatidyl-1D-myo-inositol 4,5-bisphosphate (1-18:0, 2-18:1) [cell envelope] ⇌ 1-phosphatidyl-1D-myo-inositol 4,5-bisphosphate (1-18:0, 2-18:1) [cytoplasm]

22. 1-phosphatidyl-1D-myo-inositol 4,5-bisphosphate (1-18:1, 2-18:1) transport, cell envelope-cytoplasm
   1-phosphatidyl-1D-myo-inositol 4,5-bisphosphate (1-18:1, 2-18:1) [cell envelope] ⇌ 1-phosphatidyl-1D-myo-inositol 4,5-bisphosphate (1-18:1, 2-18:1) [cytoplasm]

23. 1-phosphatidyl-1D-myo-inositol 4-phosphate (1-16:0, 2-16:1) transport, cell envelope-cytoplasm
   1-phosphatidyl-1D-myo-inositol 4-phosphate (1-16:0, 2-16:1) [cell envelope] ⇌ 1-phosphatidyl-1D-myo-inositol 4-phosphate (1-16:0, 2-16:1) [cytoplasm]

24. 1-phosphatidyl-1D-myo-inositol 4-phosphate (1-16:1, 2-16:1) transport, cell envelope-cytoplasm
   1-phosphatidyl-1D-myo-inositol 4-phosphate (1-16:1, 2-16:1) [cell envelope] ⇌ 1-phosphatidyl-1D-myo-inositol 4-phosphate (1-16:1, 2-16:1) [cytoplasm]

25. 1-phosphatidyl-1D-myo-inositol 4-phosphate (1-18:0, 2-16:1) transport, cell envelope-cytoplasm
   1-phosphatidyl-1D-myo-inositol 4-phosphate (1-18:0, 2-16:1) [cell envelope] ⇌ 1-phosphatidyl-1D-myo-inositol 4-phosphate (1-18:0, 2-16:1) [cytoplasm]

26. 1-phosphatidyl-1D-myo-inositol 4-phosphate (1-18:1, 2-16:1) transport, cell envelope-cytoplasm
   1-phosphatidyl-1D-myo-inositol 4-phosphate (1-18:1, 2-16:1) [cell envelope] ⇌ 1-phosphatidyl-1D-myo-inositol 4-phosphate (1-18:1, 2-16:1) [cytoplasm]

27. 1-phosphatidyl-1D-myo-inositol 4-phosphate (1-16:0, 2-18:1) transport, cell envelope-cytoplasm
   1-phosphatidyl-1D-myo-inositol 4-phosphate (1-16:0, 2-18:1) [cell envelope] ⇌ 1-phosphatidyl-1D-myo-inositol 4-phosphate (1-16:0, 2-18:1) [cytoplasm]

28. 1-phosphatidyl-1D-myo-inositol 4-phosphate (1-16:1, 2-18:1) transport, cell envelope-cytoplasm
   1-phosphatidyl-1D-myo-inositol 4-phosphate (1-16:1, 2-18:1) [cell envelope] ⇌ 1-phosphatidyl-1D-myo-inositol 4-phosphate (1-16:1, 2-18:1) [cytoplasm]

29. 1-phosphatidyl-1D-myo-inositol 4-phosphate (1-18:0, 2-18:1) transport, cell envelope-cytoplasm
   1-phosphatidyl-1D-myo-inositol 4-phosphate (1-18:0, 2-18:1) [cell envelope] ⇌ 1-phosphatidyl-1D-myo-inositol 4-phosphate (1-18:0, 2-18:1) [cytoplasm]

30. 1-phosphatidyl-1D-myo-inositol 4-phosphate (1-18:1, 2-18:1) transport, cell envelope-cytoplasm
   1-phosphatidyl-1D-myo-inositol 4-phosphate (1-18:1, 2-18:1) [cell envelope] ⇌ 1-phosphatidyl-1D-myo-inositol 4-phosphate (1-18:1, 2-18:1) [cytoplasm]